One subsystem of eciML1515-basic (HanhanXioyoge/ECOMAP), a genome-scale metabolic model of Escherichia coli str. K-12 substr. MG1655: 39 reactions and 40 genes.
The model file names no subsystems; reactions are grouped by the subsystem or pathway that their identifiers have in BiGG, VMH, KEGG or MetaCyc, so a group may be only a fragment of its pathway.

1. D-alanine-D-alanine dipeptidase, EC 3.4.13.22
   D-Alanyl-D-alanine + H2O + 0.00747779 prot_pool -> 2 D-Alanine  (cytosol)
   Genes: ddpX

2. Murein D,D-endopeptidase (murein3px4p) (periplasm)
   H2O [periplasm] + Two disacharide linked murein units, tripeptide crosslinked tetrapeptide (A2pm->D-ala) (middle of chain) [periplasm] + 0.0365278 prot_pool [cytosol] -> Two linked disacharide tetrapeptide and tripeptide murein units (uncrosslinked, middle of chain) [periplasm]
   Genes: dacB or mepA or pbpG or mepH or mepM or mepS or ampH

3. Murein lytic transglycosylase (murein4p3p) (periplasm)
   Two linked disacharide tetrapeptide and tripeptide murein units (uncrosslinked, middle of chain) [periplasm] + 0.00173597 prot_pool [cytosol] -> N-Acetyl-D-glucosamine(anhydrous)N-Acetylmuramyl-tripeptide [periplasm] + N-Acetyl-D-glucosamine(anhydrous)N-Acetylmuramyl-tetrapeptide [periplasm]
   Genes: mltC or slt or mltA or mltB or emtA or mltF or mltD or mltG

4. N-Acetyl-D-glucosamine(anhydrous)N-Acetylmuramyl-tripeptide amidase (periplasm)
   N-Acetyl-D-glucosamine(anhydrous)N-Acetylmuramyl-tripeptide [periplasm] + H2O [periplasm] + 28.257 prot_pool [cytosol] -> L-alanine-D-glutamate-meso-2,6-diaminoheptanedioate [periplasm] + N-Acetyl-D-glucosamine(anhydrous)N-Acetylmuramic acid [periplasm]
   Genes: amiB or amiA or amiC or amiD

5. Tripeptide (LalaDgluMdap) transport via ABC system (periplasm)
   L-alanine-D-glutamate-meso-2,6-diaminoheptanedioate [periplasm] + ATP [cytosol] + H2O [cytosol] + 0.266814 prot_pool [cytosol] -> L-alanine-D-glutamate-meso-2,6-diaminoheptanedioate [cytosol] + ADP [cytosol] + H+ [cytosol] + Phosphate [cytosol]
   Genes: (oppC and oppF and oppB and mppA and oppD) or (yejA and yejF and yejB and yejE) or (oppC and oppF and oppD and oppB and oppA)

6. L-alanyl-gamma-D-glutamyl-meso-diaminopimelate hydrolase
   L-alanine-D-glutamate-meso-2,6-diaminoheptanedioate + H2O + 0.00107854 prot_pool -> Meso-2,6-Diaminoheptanedioate + L-alanine-D-glutamate  (cytosol)
   Genes: mpaA

7. L-alanyl-gamma-glutamate epimerase, EC 5.1.1.20
   L-alanine-D-glutamate + 0.963167 prot_pool -> L-alanine-L-glutamate  (cytosol)
   Genes: ycjG

8. L-alanyl-gamma-glutamate epimerase (reversible), EC 5.1.1.20
   L-alanine-L-glutamate + 0.566569 prot_pool -> L-alanine-D-glutamate  (cytosol)
   Genes: ycjG

9. L-alanyl-gamma-L-glutamate peptidase, EC 3.4.13.18
   L-alanine-L-glutamate + H2O + 0.0116042 prot_pool -> L-Alanine + L-Glutamate  (cytosol)
   Genes: pepD

10. UDP-N-acetylmuramate:L-alanyl-gamma-D-glutamyl-meso-diaminopimelate ligase
   L-alanine-D-glutamate-meso-2,6-diaminoheptanedioate + ATP + UDP-N-acetylmuramate + 2.8683 prot_pool -> ADP + H+ + Phosphate + UDP-N-acetylmuramoyl-L-alanyl-D-gamma-glutamyl-meso-2,6-diaminopimelate  (cytosol)
   Genes: mpl

11. GlcNAc-anhMurNAc transport in via proton symport (periplasm)
   N-Acetyl-D-glucosamine(anhydrous)N-Acetylmuramic acid [periplasm] + H+ [periplasm] -> N-Acetyl-D-glucosamine(anhydrous)N-Acetylmuramic acid [cytosol] + H+ [cytosol]
   Genes: ampG

12. N-Acetyl-D-glucosamine(anhydrous)N-Acetylmuramyl beta -1,4-N-acetylglucosaminidase
   N-Acetyl-D-glucosamine(anhydrous)N-Acetylmuramic acid + H2O + 0.101596 prot_pool -> N-Acetyl-D-glucosamine + 1,6-anhydrous-N-Acetylmuramate  (cytosol)
   Genes: nagZ

13. N-acetylglucosamine kinase, EC 2.7.1.59
   N-Acetyl-D-glucosamine + ATP + 0.141209 prot_pool -> N-Acetyl-D-glucosamine 6-phosphate + ADP + H+  (cytosol)
   Genes: nagK

14. 1,6-anhydrous-N-Acetylmuramate kinase
   1,6-anhydrous-N-Acetylmuramate + ATP + H2O + 0.0015673 prot_pool -> N-acetylmuramate 6-phosphate + ADP + H+  (cytosol)
   Genes: anmK

15. GlcNAc-anhMurNAc tripeptide transport in via proton symport (periplasm)
   N-Acetyl-D-glucosamine(anhydrous)N-Acetylmuramyl-tripeptide [periplasm] + H+ [periplasm] -> N-Acetyl-D-glucosamine(anhydrous)N-Acetylmuramyl-tripeptide [cytosol] + H+ [cytosol]
   Genes: ampG

16. N-Acetyl-D-glucosamine(anhydrous)N-Acetylmuramyl-tripeptide amidase
   N-Acetyl-D-glucosamine(anhydrous)N-Acetylmuramyl-tripeptide + H2O + 18.6755 prot_pool -> L-alanine-D-glutamate-meso-2,6-diaminoheptanedioate + N-Acetyl-D-glucosamine(anhydrous)N-Acetylmuramic acid  (cytosol)
   Genes: ampD

17. N-Acetyl-D-glucosamine(anhydrous)N-Acetylmuramyl-tripeptide beta -1,4-N-acetylglucosaminidase
   N-Acetyl-D-glucosamine(anhydrous)N-Acetylmuramyl-tripeptide + H2O + 0.101596 prot_pool -> N-Acetyl-D-glucosamine + 1,6-anhydrous-N-Acetylmuramyl-tripeptide  (cytosol)
   Genes: nagZ

18. Anhydrous-N-Acetylmuramyl-tripeptide amidase
   1,6-anhydrous-N-Acetylmuramyl-tripeptide + H2O + 18.6755 prot_pool -> L-alanine-D-glutamate-meso-2,6-diaminoheptanedioate + 1,6-anhydrous-N-Acetylmuramate  (cytosol)
   Genes: ampD

19. N-Acetyl-D-glucosamine(anhydrous)N-Acetylmuramyl-tetrapeptide amidase (periplasm)
   N-Acetyl-D-glucosamine(anhydrous)N-Acetylmuramyl-tetrapeptide [periplasm] + H2O [periplasm] + 28.257 prot_pool [cytosol] -> L-alanine-D-glutamate-meso-2,6-diaminoheptanedioate-D-alanine [periplasm] + N-Acetyl-D-glucosamine(anhydrous)N-Acetylmuramic acid [periplasm]
   Genes: amiC or amiB or amiA or amiD

20. Tetrapeptide L,D-carboxypeptidase (periplasm)
   L-alanine-D-glutamate-meso-2,6-diaminoheptanedioate-D-alanine [periplasm] + H2O [periplasm] + 0.0365278 prot_pool [cytosol] -> L-alanine-D-glutamate-meso-2,6-diaminoheptanedioate [periplasm] + D-Alanine [periplasm]
   Genes: mepS

21. Tetrapeptide (LalaDgluMdapDala) transport via ABC system (periplasm)
   L-alanine-D-glutamate-meso-2,6-diaminoheptanedioate-D-alanine [periplasm] + ATP [cytosol] + H2O [cytosol] + 0.902583 prot_pool [cytosol] -> L-alanine-D-glutamate-meso-2,6-diaminoheptanedioate-D-alanine [cytosol] + ADP [cytosol] + H+ [cytosol] + Phosphate [cytosol]
   Genes: (oppA and oppF and oppB and oppC and oppD) or (yejA and yejF and yejB and yejE)

22. Tetrapeptide L,D-carboxypeptidase
   L-alanine-D-glutamate-meso-2,6-diaminoheptanedioate-D-alanine + H2O + 0.058276 prot_pool -> L-alanine-D-glutamate-meso-2,6-diaminoheptanedioate + D-Alanine  (cytosol)
   Genes: ldcA

23. UDP-N-acetylmuramate:L-alanyl-gamma-D-glutamyl-meso-diaminopimelate-D-alanine ligase
   L-alanine-D-glutamate-meso-2,6-diaminoheptanedioate-D-alanine + ATP + UDP-N-acetylmuramate + 2.8683 prot_pool -> ADP + H+ + Phosphate + UDP-N-acetylmuramoyl-L-alanyl-D-gamma-glutamyl-meso-2,6-diaminopimelate-D-alanine  (cytosol)
   Genes: mpl

24. UDP-N-acetylmuramoyl-L-alanyl-D-gamma-glutamyl-meso-2,6-diaminopimelate-D-alanine L,D-carboxypeptidase
   H2O + UDP-N-acetylmuramoyl-L-alanyl-D-gamma-glutamyl-meso-2,6-diaminopimelate-D-alanine + 0.058276 prot_pool -> D-Alanine + UDP-N-acetylmuramoyl-L-alanyl-D-gamma-glutamyl-meso-2,6-diaminopimelate  (cytosol)
   Genes: ldcA

25. N-Acetyl-D-glucosamine(anhydrous)N-Acetylmuramyl-tetrapeptide L,D-carboxypeptidase (periplasmic)
   N-Acetyl-D-glucosamine(anhydrous)N-Acetylmuramyl-tetrapeptide [periplasm] + H2O [periplasm] + 0.0365278 prot_pool [cytosol] -> D-Alanine [periplasm] + N-Acetyl-D-glucosamine(anhydrous)N-Acetylmuramyl-tripeptide [periplasm]
   Genes: mepS

26. GlcNAc-anhMurNAc tetrapeptide transport in via proton symport (periplasm)
   N-Acetyl-D-glucosamine(anhydrous)N-Acetylmuramyl-tetrapeptide [periplasm] + H+ [periplasm] -> N-Acetyl-D-glucosamine(anhydrous)N-Acetylmuramyl-tetrapeptide [cytosol] + H+ [cytosol]
   Genes: ampG

27. N-Acetyl-D-glucosamine(anhydrous)N-Acetylmuramyl-tetrapeptide amidase
   N-Acetyl-D-glucosamine(anhydrous)N-Acetylmuramyl-tetrapeptide + H2O + 18.6755 prot_pool -> L-alanine-D-glutamate-meso-2,6-diaminoheptanedioate-D-alanine + N-Acetyl-D-glucosamine(anhydrous)N-Acetylmuramic acid  (cytosol)
   Genes: ampD

28. N-Acetyl-D-glucosamine(anhydrous)N-Acetylmuramyl-tetrapeptide L,D-carboxypeptidase
   N-Acetyl-D-glucosamine(anhydrous)N-Acetylmuramyl-tetrapeptide + H2O + 0.058276 prot_pool -> D-Alanine + N-Acetyl-D-glucosamine(anhydrous)N-Acetylmuramyl-tripeptide  (cytosol)
   Genes: ldcA

29. N-Acetyl-D-glucosamine(anhydrous)N-Acetylmuramyl-tetrapeptide beta -1,4-N-acetylglucosaminidase
   N-Acetyl-D-glucosamine(anhydrous)N-Acetylmuramyl-tetrapeptide + H2O + 0.101596 prot_pool -> N-Acetyl-D-glucosamine + 1,6-anhydrous-N-Acetylmuramyl-tetrapeptide  (cytosol)
   Genes: nagZ

30. Anhydrous-N-Acetylmuramyl-tetrapeptide amidase
   1,6-anhydrous-N-Acetylmuramyl-tetrapeptide + H2O + 18.6755 prot_pool -> L-alanine-D-glutamate-meso-2,6-diaminoheptanedioate-D-alanine + 1,6-anhydrous-N-Acetylmuramate  (cytosol)
   Genes: ampD

31. Anhydrous-N-Acetylmuramyl-tetrapeptide L,D-carboxypeptidase
   1,6-anhydrous-N-Acetylmuramyl-tetrapeptide + H2O + 0.058276 prot_pool -> D-Alanine + 1,6-anhydrous-N-Acetylmuramyl-tripeptide  (cytosol)
   Genes: ldcA

32. Murein D,D-endopeptidase (murein5px4p) (periplasm)
   H2O [periplasm] + Two disacharide linked murein units, pentapeptide crosslinked tetrapeptide (A2pm->D-ala) (middle of chain) [periplasm] + 0.0365278 prot_pool [cytosol] -> Two linked disacharide pentapeptide and tetrapeptide murein units (uncrosslinked, middle of chain) [periplasm]
   Genes: dacB or mepA or pbpG or mepS or ampH or mepH or mepM

33. Murein D,D-endopeptidase (murein4px4px4p) (periplasm)
   H2O [periplasm] + Three disacharide linked murein units (tetrapeptide crosslinked tetrapeptide (A2pm->D-ala) & tetrapeptide corsslinked tetrapeptide (A2pm->D-ala)) (middle of chain) [periplasm] + 0.000735423 prot_pool [cytosol] -> Three disacharide linked murein units (tetrapeptide crosslinked tetrapeptide (A2pm->D-ala), one uncrosslinked tetrapaptide) (middle of chain) [periplasm]
   Genes: dacB or mepA or pbpG or ampH or mepS or mepH or mepM

34. Murein lytic transglycosylase (murein4px4p4p) (periplasm)
   Three disacharide linked murein units (tetrapeptide crosslinked tetrapeptide (A2pm->D-ala), one uncrosslinked tetrapaptide) (middle of chain) [periplasm] + 0.049988 prot_pool [cytosol] -> N-Acetyl-D-glucosamine(anhydrous)N-Acetylmuramyl-tetrapeptide [periplasm] + Two disacharide linked murein units, tetrapeptide corsslinked tetrapeptide (A2pm->D-ala) (middle of chain) [periplasm]
   Genes: slt or mltA or mltB or emtA or mltC or mltF or mltD or mltG

35. Murein D,D-endopeptidase (murein4px4p) (periplasm)
   H2O [periplasm] + Two disacharide linked murein units, tetrapeptide corsslinked tetrapeptide (A2pm->D-ala) (middle of chain) [periplasm] + 0.000735423 prot_pool [cytosol] -> Two linked disacharide tetrapeptide murein units (uncrosslinked, middle of chain) [periplasm]
   Genes: dacB or mepA or pbpG or mepH or mepM or mepS or ampH

36. Murein lytic transglycosylase (murein4p4p) (periplasm)
   Two linked disacharide tetrapeptide murein units (uncrosslinked, middle of chain) [periplasm] + 0.00173597 prot_pool [cytosol] -> 2 N-Acetyl-D-glucosamine(anhydrous)N-Acetylmuramyl-tetrapeptide [periplasm]
   Genes: mltC or slt or mltA or mltB or emtA or mltF or mltD or mltG

37. Murein L,D-endopeptidase (murein3px3p) (periplasm)
   H2O [periplasm] + Two disacharide linked murein units, tripeptide crosslinked tripeptide (A2pm->A2pm) (middle of chain) [periplasm] + 0.0899026 prot_pool [cytosol] -> Two linked disacharide tripeptide murein units (uncrosslinked, middle of chain) [periplasm]
   Genes: mepA

38. Murein lytic transglycosylase (murein3p3p) (periplasm)
   Two linked disacharide tripeptide murein units (uncrosslinked, middle of chain) [periplasm] + 0.00173597 prot_pool [cytosol] -> 2 N-Acetyl-D-glucosamine(anhydrous)N-Acetylmuramyl-tripeptide [periplasm]
   Genes: slt or mltA or mltB or emtA or mltC or mltF or mltD or mltG

39. Murein L,D-endopeptidase (murein5px3p) (periplasm)
   H2O [periplasm] + Two disacharide linked murein units, pentapeptide corsslinked tripeptide (A2pm->A2pm) (middle of chain) [periplasm] + 0.0935228 prot_pool [cytosol] -> Two linked disacharide pentapeptide and tripeptide murein units (uncrosslinked, middle of chain) [periplasm]
   Genes: mepA

Subsystem: Murein Recycling